One subsystem of AGORA2 Enterococcus faecalis RMC65, a genome-scale metabolic model of Enterococcus faecalis RMC65, version 2.01: 11 reactions and 1 gene.

1. Cobinamide adenyltransferase, EC 2.5.1.17
   ATP + Cobinamide + H+ <-> Adenosyl cobinamide + triphosphate(5-)  (cytosol)

2. Adenosyl cobinamide kinase, EC 2.7.1.156
   Adenosyl cobinamide + ATP -> Adenosyl cobinamide phosphate + ADP + H+  (cytosol)

3. Adenosyl cobinamide phosphate guanyltransferase, EC 2.7.1.156
   Adenosyl cobinamide phosphate + GTP + H+ -> Adenosine-GDP-cobinamide + Diphosphate  (cytosol)

4. Adenosylcobalamin 5-phosphate synthase, EC 3.1.3.73
   Adenosine-GDP-cobinamide + N1-(alpha-D-ribosyl)-5,6-dimethylbenzimidazole -> Adenosylcobalamin + GMP + H+  (cytosol)

5. Oxygen Independent coproporphyrinogen-III oxidase, EC 1.3.99.22
   2 S-Adenosyl-L-methionine + Coproporphyrinogen III -> 2 CO2 + 2 5-Deoxyadenosine + 2 L-methionine + Protoporphyrinogen IX  (cytosol)

6. protoporphyrinogen oxidase (anaerobic), EC 1.3.3.4
   3 Fumarate + Protoporphyrinogen IX -> Protoporphyrin + 3 Succinate  (cytosol)

7. cob(I)yrinic acid a,c-diamide adenosyltransferase, EC 2.5.1.17
   ATP + Cob(I)yrinate a,c diamide + H+ -> Adenosyl cobyrinate diamide + triphosphate(5-)  (cytosol)
   Genes: 1169308.3.1481_31.peg

8. alpha-ribazole 5-phosphate phosphatase, EC 3.1.3.-
   N1-(5-Phospho-alpha-D-ribosyl)-5,6-dimethylbenzimidazole + H2O -> phosphate + N1-(alpha-D-ribosyl)-5,6-dimethylbenzimidazole  (cytosol)

9. uroporphyrinogen methyltransferase, EC 2.1.1.107
   2 S-Adenosyl-L-methionine + Uroporphyrinogen III -> 2 S-Adenosyl-L-homocysteine + dihydrosirohydrochlorin + H+  (cytosol)

10. sirohydrochlorin dehydrogenase (NAD), EC 1.3.1.76, 2.1.1.107
   dihydrosirohydrochlorin + NAD+ -> H+ + NADH + sirohydrochlorin  (cytosol)

11. sirohydrochlorin ferrochelatase, EC 2.1.1.107, 1.3.1.76, 4.99.1.4
   Fe2+ + sirohydrochlorin -> 3 H+ + Siroheme  (cytosol)

Subsystem: Vitamin B12 metabolism